A KEGG organism pathway
Organism: Legionella pneumophila 2300/99 Alcoy (serogroup 1) (Prokaryotes > Bacteria > other Gammaproteobacteria > Legionella)
Genes are placed on KEGG's reference pathway by orthology. The organism may not use every step.

## Reactions
* 4-Hydroxy-2-oxopentanoate => Acetaldehyde. Acetaldehyde + Pyruvate <=> 4-Hydroxy-2-oxopentanoate (R00750, EC 4.1.3.39). Catalysed by 4-hydroxy 2-oxovalerate aldolase: lpa_03915.
* (3S)-3-Hydroxyadipyl-CoA => 3-Oxoadipyl-CoA. (3S)-3-Hydroxyadipyl-CoA + NAD+ <=> 3-Oxoadipyl-CoA + NADH + H+ (R06941, EC 1.1.1.157). Catalysed by 3-hydroxybutyryl-CoA dehydrogenase: fadB (lpa_02825).
* Phenylpyruvate <=> L-Phenylalanine. L-Phenylalanine + 2-Oxoglutarate <=> Phenylpyruvate + L-Glutamate (R00694, EC 2.6.1.1, 2.6.1.9). Catalysed by aspartate aminotransferase: lpa_00114, aspB (lpa_03698); histidinol-phosphate aminotransferase: hisC (lpa_01856), hisC (lpa_02915).
* Phenylpyruvate => 2-Hydroxyphenylacetate. Phenylpyruvate + Oxygen <=> 2-Hydroxyphenylacetate + CO2 (R01372, EC 1.13.11.27). Catalysed by 4-hydroxyphenylpyruvate dioxygenase: lpa_03277.
* D-Phenylalanine <=> Phenylpyruvate. D-Phenylalanine + 2-Oxoglutarate <=> Phenylpyruvate + D-Glutamate (R01582, EC 2.6.1.21). Catalysed by D-alanine transaminase: lpa_02202.
* 2-Phenylacetamide => Phenylacetic acid. 2-Phenylacetamide + H2O <=> Phenylacetic acid + Ammonia (R02540, EC 3.5.1.4). Catalysed by amidase: amiC (lpa_04148), lpa_03372.
* L-Phenylalanine => 2-Phenylacetamide. L-Phenylalanine + Oxygen <=> 2-Phenylacetamide + CO2 (R00698, EC 1.11.1.21). Catalysed by catalase-peroxidase: katG (lpa_03478), katG (lpa_00367).
* Phenethylamine <=> Phenylacetaldehyde. Phenethylamine + Oxygen + H2O <=> Phenylacetaldehyde + Ammonia + Hydrogen peroxide (R02613, EC 1.4.3.21). Catalysed by primary-amine oxidase: tynA (lpa_04254).
* L-Phenylalanine => L-Tyrosine. Tetrahydrobiopterin + L-Phenylalanine + Oxygen <=> Dihydrobiopterin + L-Tyrosine + H2O (R01795, EC 1.14.16.1). Catalysed by phenylalanine-4-hydroxylase: lpa_03875.

The pathway described above: Phenylalanine metabolism - Legionella pneumophila 2300/99 Alcoy (serogroup 1)
KEGG pathway lpa00360
Class: Metabolism > Amino acid metabolism
